Pathway: Microbial metabolism in diverse environments - Streptomyces galilaeus (part 1 of 2)
KEGG pathway sgal01120
Organism: Streptomyces galilaeus (Prokaryotes > Bacteria > Actinomycetota > Streptomyces)
Projected from a reference pathway through KEGG orthologs, so not all of it need apply to this organism.
Class: Pathway map

## Pentose phosphate pathway (Pentose phosphate cycle) (module M00004, complete in this genome)
Step 1: beta-D-Glucose 6-phosphate <=> D-Glucono-1,5-lactone 6-phosphate. beta-D-Glucose 6-phosphate + NADP+ <=> D-Glucono-1,5-lactone 6-phosphate + NADPH + H+ (R02736, EC 1.1.1.363, 1.1.1.49). Catalysed by glucose-6-phosphate 1-dehydrogenase: CP966_08350, CP966_30520. Alternatively: beta-D-Glucose 6-phosphate + NAD+ <=> D-Glucono-1,5-lactone 6-phosphate + NADH + H+ (R10907, EC 1.1.1.363). Catalysed by glucose-6-phosphate 1-dehydrogenase: CP966_08350, CP966_30520.
Step 2: D-Glucono-1,5-lactone 6-phosphate <=> 6-Phospho-D-gluconate. D-Glucono-1,5-lactone 6-phosphate + H2O <=> 6-Phospho-D-gluconate (R02035, EC 3.1.1.31). Catalysed by 6-phosphogluconolactonase: pgl (CP966_08360); 6-phosphogluconolactonase: CP966_32530.
Step 3: 6-Phospho-D-gluconate <=> D-Ribulose 5-phosphate. 6-Phospho-D-gluconate + NADP+ <=> D-Ribulose 5-phosphate + CO2 + NADPH + H+ (R01528, EC 1.1.1.44). Catalysed by 6-phosphogluconate dehydrogenase: gndA (CP966_02100), gnd (CP966_18300), gnd (CP966_30505), gndA (CP966_31855). Alternatively: 6-Phospho-D-gluconate + NAD+ <=> D-Ribulose 5-phosphate + CO2 + NADH + H+ (R10221, EC 1.1.1.343). Catalysed by 6-phosphogluconate dehydrogenase: gndA, gnd.
Step 4: D-Ribulose 5-phosphate <=> D-Xylulose 5-phosphate (R01529, EC 5.1.3.1). Catalysed by ribulose-phosphate 3-epimerase: rpe (CP966_05690).
Step 5: From the product of step 3: D-Ribulose 5-phosphate <=> D-Ribose 5-phosphate. D-Ribose 5-phosphate <=> D-Ribulose 5-phosphate (R01056, EC 5.3.1.6). Catalysed by ribose 5-phosphate isomerase B: CP966_01460, CP966_12300.
Step 6: D-Ribose 5-phosphate + D-Xylulose 5-phosphate <=> Sedoheptulose 7-phosphate + D-Glyceraldehyde 3-phosphate. Sedoheptulose 7-phosphate + D-Glyceraldehyde 3-phosphate <=> D-Ribose 5-phosphate + D-Xylulose 5-phosphate (R01641, EC 2.2.1.1). Catalysed by transketolase: CP966_08340, CP966_29835, CP966_30530.
Step 7: Sedoheptulose 7-phosphate + D-Glyceraldehyde 3-phosphate <=> D-Erythrose 4-phosphate + D-Fructose 6-phosphate (R08575, EC 2.2.1.2). Catalysed by transaldolase: tal (CP966_08345).
Step 8: D-Erythrose 4-phosphate + D-Xylulose 5-phosphate <=> D-Fructose 6-phosphate + D-Glyceraldehyde 3-phosphate. D-Fructose 6-phosphate + D-Glyceraldehyde 3-phosphate <=> D-Erythrose 4-phosphate + D-Xylulose 5-phosphate (R01067, EC 2.2.1.1). Catalysed by transketolase: CP966_08340, CP966_29835, CP966_30530.
Step 9: D-Fructose 6-phosphate <=> alpha-D-Glucose 6-phosphate. alpha-D-Glucose 6-phosphate <=> D-Fructose 6-phosphate (R13199, EC 5.3.1.9). Catalysed by glucose-6-phosphate isomerase: CP966_08410, CP966_30510.
Step 10: alpha-D-Glucose 6-phosphate <=> beta-D-Glucose 6-phosphate (R02739, EC 5.3.1.9). Catalysed by glucose-6-phosphate isomerase: CP966_08410, CP966_30510.

## Ectoine biosynthesis, aspartate => ectoine (module M00033, complete in this genome)
Step 1: L-Aspartate <=> 4-Phospho-L-aspartate. ATP + L-Aspartate <=> ADP + 4-Phospho-L-aspartate (R00480, EC 2.7.2.4). Catalysed by aspartate kinase: CP966_19785.
Step 2: 4-Phospho-L-aspartate <=> L-Aspartate 4-semialdehyde. L-Aspartate 4-semialdehyde + Orthophosphate + NADP+ <=> 4-Phospho-L-aspartate + NADPH + H+ (R02291, EC 1.2.1.11). Catalysed by aspartate-semialdehyde dehydrogenase: CP966_12415, CP966_19790.
Step 3: L-Aspartate 4-semialdehyde <=> L-2,4-Diaminobutanoate. L-Glutamate + L-Aspartate 4-semialdehyde <=> 2-Oxoglutarate + L-2,4-Diaminobutanoate (R06977, EC 2.6.1.76). Catalysed by diaminobutyrate-2-oxoglutarate transaminase: ectB (CP966_07980), CP966_27135.
Step 4: L-2,4-Diaminobutanoate <=> N(gamma)-Acetyldiaminobutyrate. L-2,4-Diaminobutanoate + Acetyl-CoA <=> N(gamma)-Acetyldiaminobutyrate + CoA (R06978, EC 2.3.1.178). Catalysed by L-2,4-diaminobutyric acid acetyltransferase: ectA (CP966_07975).
Step 5: N(gamma)-Acetyldiaminobutyrate <=> Ectoine. N(gamma)-Acetyldiaminobutyrate <=> H2O + Ectoine (R06979, EC 4.2.1.108). Catalysed by L-ectoine synthase: CP966_07985.

## Assimilatory sulfate reduction, sulfate => H2S (module M00176, complete in this genome)
Step 1: Sulfate <=> Adenylyl sulfate. ATP + Sulfate <=> Diphosphate + Adenylyl sulfate (R00529, EC 2.7.7.4). Catalysed by sulfate adenylyltransferase subunit 1: CP966_28560; sulfate adenylyltransferase subunit 2: cysD (CP966_28565).
Step 2: Adenylyl sulfate <=> 3'-Phosphoadenylyl sulfate. ATP + Adenylyl sulfate <=> ADP + 3'-Phosphoadenylyl sulfate (R00509, EC 2.7.1.25). Catalysed by adenylylsulfate kinase: cysC (CP966_28570).
Step 3: 3'-Phosphoadenylyl sulfate <=> Sulfite. Thioredoxin + 3'-Phosphoadenylyl sulfate <=> Thioredoxin disulfide + Sulfite + Adenosine 3',5'-bisphosphate (R02021, EC 1.8.4.8). Catalysed by phosphoadenosine phosphosulfate reductase: CP966_28575.
Step 4: Sulfite <=> Hydrogen sulfide. Hydrogen sulfide + 3 NADP+ + 3 H2O <=> Sulfite + 3 NADPH + 3 H+ (R00858, EC 1.8.1.2). Catalysed by sulfite reductase (NADPH) flavoprotein alpha-component: CP966_29595. Alternatively: Hydrogen sulfide + 6 Oxidized ferredoxin + 3 H2O <=> Sulfite + 6 Reduced ferredoxin + 6 H+ (R00859, EC 1.8.7.1). Catalysed by sulfite reductase (ferredoxin): CP966_28585.

## Phosphate acetyltransferase-acetate kinase pathway, acetyl-CoA => acetate (module M00579, complete in this genome)
Step 1: Acetyl-CoA <=> Acetyl phosphate. Acetyl-CoA + Orthophosphate <=> CoA + Acetyl phosphate (R00230, EC 2.3.1.8). Catalysed by phosphate acetyltransferase: CP966_25175.
Step 2: Acetyl phosphate <=> Acetate. ATP + Acetate <=> ADP + Acetyl phosphate (R00315, EC 2.7.2.1). Catalysed by acetate kinase: CP966_25170.

## CAM (Crassulacean acid metabolism), dark (module M00168, complete in this genome)
Step 1: Phosphoenolpyruvate + CO2 <=> Oxaloacetate. Orthophosphate + Oxaloacetate <=> H2O + Phosphoenolpyruvate + CO2 (R00345, EC 4.1.1.31). Catalysed by phosphoenolpyruvate carboxylase: CP966_14955.
Step 2: Oxaloacetate <=> (S)-Malate. (S)-Malate + NAD+ <=> Oxaloacetate + NADH + H+ (R00342, EC 1.1.1.37). Catalysed by malate dehydrogenase: CP966_22495.

## Reductive citrate cycle (Arnon-Buchanan cycle) (module M00173, partly present)
Step 1: Acetyl-CoA <=> Pyruvate. 2 Reduced ferredoxin + Acetyl-CoA + CO2 + 2 H+ <=> 2 Oxidized ferredoxin + Pyruvate + CoA (R01196, EC 1.2.7.11). Catalysed by 2-oxoglutarate/2-oxoacid ferredoxin oxidoreductase subunit alpha: CP966_21535; 2-oxoglutarate/2-oxoacid ferredoxin oxidoreductase subunit beta: CP966_21530.
Step 2: Pyruvate <=> Phosphoenolpyruvate. ATP + Pyruvate + Orthophosphate <=> AMP + Phosphoenolpyruvate + Diphosphate (R00206, EC 2.7.9.1). Catalysed by pyruvate, orthophosphate dikinase: CP966_11440.
Step 3: Phosphoenolpyruvate <=> Oxaloacetate. Reaction R00345 (CP966_14955), as in step 1 of module M00168.
* Alternative to steps 2-3: Pyruvate <=> Oxaloacetate. ATP + Pyruvate + HCO3- <=> ADP + Orthophosphate + Oxaloacetate (R00344, EC 6.4.1.1). Catalysed by pyruvate carboxylase: CP966_33325.
Step 4: Oxaloacetate <=> (S)-Malate. Reaction R00342 (CP966_22495), as in step 2 of module M00168.
Step 5: (S)-Malate <=> Fumarate. (S)-Malate <=> Fumarate + H2O (R01082, EC 4.2.1.2). Catalysed by fumarate hydratase, class I: CP966_23585; fumarate hydratase, class II: CP966_23580.
Step 6: Fumarate <=> Succinate. Quinone + Succinate <=> Hydroquinone + Fumarate (R02164, EC 1.3.5.1). Catalysed by succinate dehydrogenase flavoprotein subunit: CP966_02635, CP966_22650, CP966_23720, CP966_32035; succinate dehydrogenase iron-sulfur subunit: CP966_22645, CP966_23715, CP966_32040; succinate dehydrogenase cytochrome b subunit: sdhC (CP966_22660), CP966_32030; succinate dehydrogenase membrane anchor subunit: CP966_22655.
Step 7: Succinate <=> Succinyl-CoA. ATP + Succinate + CoA <=> ADP + Orthophosphate + Succinyl-CoA (R00405, EC 6.2.1.5). Catalysed by succinyl-CoA synthetase alpha subunit: sucD (CP966_22425), sucD (CP966_30245); succinyl-CoA synthetase beta subunit: CP966_22420, CP966_30240.
Step 8: Succinyl-CoA <=> 2-Oxoglutarate. 2 Reduced ferredoxin + Succinyl-CoA + CO2 + 2 H+ <=> 2 Oxidized ferredoxin + 2-Oxoglutarate + CoA (R01197, EC 1.2.7.11, 1.2.7.3). Catalysed by 2-oxoglutarate/2-oxoacid ferredoxin oxidoreductase subunit alpha: CP966_21535; 2-oxoglutarate/2-oxoacid ferredoxin oxidoreductase subunit beta: CP966_21530.
Step 9: 2-Oxoglutarate <=> Isocitrate. Isocitrate + NADP+ <=> 2-Oxoglutarate + CO2 + NADPH + H+ (R00267, EC 1.1.1.42). Catalysed by isocitrate dehydrogenase: CP966_31600.
Step 10: Isocitrate <=> cis-Aconitate. Isocitrate <=> cis-Aconitate + H2O (R01900, EC 4.2.1.3). Catalysed by aconitate hydratase: acnA (CP966_27865).
Step 11: cis-Aconitate <=> Citrate. Citrate <=> cis-Aconitate + H2O (R01325, EC 4.2.1.3). Catalysed by aconitate hydratase: acnA.
Step 12: Citrate <=> (3S)-Citryl-CoA. Reaction R01322. No gene is listed for this step.
Step 13: (3S)-Citryl-CoA <=> Oxaloacetate + Acetyl-CoA. Reaction R00354. No gene is listed for this step.

## Reductive pentose phosphate cycle (Calvin cycle) (module M00165, partly present)
Step 1: CO2 + D-Ribulose 1,5-bisphosphate <=> 3-Phospho-D-glycerate. Reaction R00024. No gene is listed for this step.
Step 2: 3-Phospho-D-glycerate <=> 3-Phospho-D-glyceroyl phosphate. ATP + 3-Phospho-D-glycerate <=> ADP + 3-Phospho-D-glyceroyl phosphate (R01512, EC 2.7.2.3). Catalysed by phosphoglycerate kinase: CP966_08430.
Step 3: 3-Phospho-D-glyceroyl phosphate <=> D-Glyceraldehyde 3-phosphate. D-Glyceraldehyde 3-phosphate + Orthophosphate + NAD+ <=> 3-Phospho-D-glyceroyl phosphate + NADH + H+ (R01061, EC 1.2.1.12). Catalysed by glyceraldehyde 3-phosphate dehydrogenase (phosphorylating): CP966_02095, gap (CP966_08435), gap (CP966_34685).
Step 4: D-Glyceraldehyde 3-phosphate <=> Glycerone phosphate (R01015, EC 5.3.1.1). Catalysed by triosephosphate isomerase (TIM): CP966_08425.
Step 5: D-Glyceraldehyde 3-phosphate + Glycerone phosphate <=> D-Fructose 1,6-bisphosphate. D-Fructose 1,6-bisphosphate <=> Glycerone phosphate + D-Glyceraldehyde 3-phosphate (R01068, EC 4.1.2.13). Catalysed by fructose-bisphosphate aldolase, class II: CP966_03120, CP966_19590.
Step 6: D-Fructose 1,6-bisphosphate <=> D-Fructose 6-phosphate. D-Fructose 1,6-bisphosphate + H2O <=> D-Fructose 6-phosphate + Orthophosphate (R00762, EC 3.1.3.11). Catalysed by fructose-1,6-bisphosphatase II: glpX (CP966_23600).
Step 7: D-Fructose 6-phosphate + D-Glyceraldehyde 3-phosphate <=> D-Erythrose 4-phosphate + D-Xylulose 5-phosphate. Reaction R01067 (CP966_08340, CP966_29835, CP966_30530), as in step 8 of module M00004.
Step 8: D-Erythrose 4-phosphate + Glycerone phosphate <=> Sedoheptulose 1,7-bisphosphate. Sedoheptulose 1,7-bisphosphate <=> Glycerone phosphate + D-Erythrose 4-phosphate (R01829, EC 4.1.2.13). Catalysed by fructose-bisphosphate aldolase, class II: CP966_03120, CP966_19590.
Step 9: From the product of step 7: D-Erythrose 4-phosphate + D-Fructose 6-phosphate <=> Sedoheptulose 7-phosphate + D-Glyceraldehyde 3-phosphate. Reaction R08575 (tal), as in step 7 of module M00004.
Step 10: From the product of step 8: Sedoheptulose 1,7-bisphosphate <=> Sedoheptulose 7-phosphate. Reaction R01845. No gene is listed for this step.
Step 11: Sedoheptulose 7-phosphate + D-Glyceraldehyde 3-phosphate <=> D-Ribose 5-phosphate + D-Xylulose 5-phosphate. Reaction R01641 (CP966_08340, CP966_29835, CP966_30530), as in step 6 of module M00004.
Step 12: D-Ribose 5-phosphate <=> D-Ribulose 5-phosphate. Reaction R01056 (CP966_01460, CP966_12300), as in step 5 of module M00004.
Step 13: From the product of step 11: D-Xylulose 5-phosphate <=> D-Ribulose 5-phosphate. Reaction R01529 (rpe), as in step 4 of module M00004.
Step 14: D-Ribulose 5-phosphate <=> D-Ribulose 1,5-bisphosphate. Reaction R01523. No gene is listed for this step.

## Lysine degradation, bacteria, L-lysine => glutarate => succinate/acetyl-CoA (module M00957, partly present)
Step 1: L-Lysine <=> 5-Aminopentanamide. L-Lysine + Oxygen <=> 5-Aminopentanamide + CO2 + H2O (R00449, EC 1.13.12.2). Catalysed by lysine 2-monooxygenase: CP966_05645.
Step 2: 5-Aminopentanamide <=> 5-Aminopentanoate. 5-Aminopentanamide + H2O <=> 5-Aminopentanoate + Ammonia (R02273, EC 3.5.1.30). Catalysed by 5-aminopentanamidase: CP966_05650.
Step 3: 5-Aminopentanoate <=> 5-Oxopentanoate. 5-Aminopentanoate + 2-Oxoglutarate <=> 5-Oxopentanoate + L-Glutamate (R02274, EC 2.6.1.48). Catalysed by 4-aminobutyrate aminotransferase / (S)-3-amino-2-methylpropionate transaminase / 5-aminovalerate transaminase: gabT (CP966_26480).
Step 4: 5-Oxopentanoate <=> Glutarate. 5-Oxopentanoate + NAD+ + H2O <=> Glutarate + NADH + H+ (R02401, EC 1.2.1.20). Catalysed by succinate-semialdehyde dehydrogenase / glutarate-semialdehyde dehydrogenase: CP966_04395, CP966_22290.
Step 5: Glutarate + 2-Oxoglutarate <=> (S)-2-Hydroxyglutarate + Succinate. Reaction R12216. No gene is listed for this step.
Step 6: (S)-2-Hydroxyglutarate <=> 2-Oxoglutarate. (S)-2-Hydroxyglutarate + Quinone <=> 2-Oxoglutarate + Hydroquinone (R12217, EC 1.1.5.13). Catalysed by (S)-2-hydroxyglutarate dehydrogenase: CP966_17220, CP966_31465.
Step 7: From the product of step 4: Glutarate <=> Glutaryl-CoA. Reaction R13035. No gene is listed for this step.
Step 8: Glutaryl-CoA <=> Crotonoyl-CoA. Glutaryl-CoA + Electron-transferring flavoprotein <=> Crotonoyl-CoA + Reduced electron-transferring flavoprotein + CO2 (R02488, EC 1.3.8.6). Catalysed by glutaryl-CoA dehydrogenase: CP966_07325.
Step 9: Crotonoyl-CoA <=> (S)-3-Hydroxybutanoyl-CoA. (S)-3-Hydroxybutanoyl-CoA <=> Crotonoyl-CoA + H2O (R03026, EC 4.2.1.17). Catalysed by enoyl-CoA hydratase: CP966_25400; 3-hydroxyacyl-CoA dehydrogenase / enoyl-CoA hydratase / 3-hydroxybutyryl-CoA epimerase: CP966_30920.
Step 10: (S)-3-Hydroxybutanoyl-CoA <=> Acetoacetyl-CoA. (S)-3-Hydroxybutanoyl-CoA + NAD+ <=> Acetoacetyl-CoA + NADH + H+ (R01975, EC 1.1.1.35). Catalysed by 3-hydroxyacyl-CoA dehydrogenase / enoyl-CoA hydratase / 3-hydroxybutyryl-CoA epimerase: CP966_30920.
Step 11: Acetoacetyl-CoA <=> Acetyl-CoA. 2 Acetyl-CoA <=> CoA + Acetoacetyl-CoA (R00238, EC 2.3.1.16, 2.3.1.9). Catalysed by acetyl-CoA C-acetyltransferase: CP966_01315, CP966_08935, CP966_10525, CP966_14730, CP966_25030, CP966_30915; acetyl-CoA acyltransferase: CP966_04875, CP966_28075.

## Phenylacetate degradation, phenylaxetate => acetyl-CoA/succinyl-CoA (module M00878, partly present)
Step 1: Phenylacetic acid <=> Phenylacetyl-CoA. ATP + Phenylacetic acid + CoA <=> AMP + Diphosphate + Phenylacetyl-CoA (R02539, EC 6.2.1.30). Catalysed by phenylacetate-CoA ligase: paaF (CP966_01345).
Step 2: Phenylacetyl-CoA <=> 2-(1,2-Epoxy-1,2-dihydrophenyl)acetyl-CoA. Phenylacetyl-CoA + Oxygen + NADPH + H+ <=> 2-(1,2-Epoxy-1,2-dihydrophenyl)acetyl-CoA + H2O + NADP+ (R09838, EC 1.14.13.149). Catalysed by ring-1,2-phenylacetyl-CoA epoxidase subunit PaaA: CP966_18500; ring-1,2-phenylacetyl-CoA epoxidase subunit PaaB: CP966_18495; ring-1,2-phenylacetyl-CoA epoxidase subunit PaaC: paaI (CP966_18490); ring-1,2-phenylacetyl-CoA epoxidase subunit PaaD: paaJ (CP966_18485); ring-1,2-phenylacetyl-CoA epoxidase subunit PaaE: CP966_18480.
Step 3: 2-(1,2-Epoxy-1,2-dihydrophenyl)acetyl-CoA <=> 2-Oxepin-2(3H)-ylideneacetyl-CoA (R09837, EC 5.3.3.18). Catalysed by 2-(1,2-epoxy-1,2-dihydrophenyl)acetyl-CoA isomerase: CP966_15880, CP966_23875.
Step 4: 2-Oxepin-2(3H)-ylideneacetyl-CoA <=> 3-Oxo-5,6-dehydrosuberyl-CoA semialdehyde. Reaction R09836. No gene is listed for this step.
Step 5: 3-Oxo-5,6-dehydrosuberyl-CoA semialdehyde <=> 3-Oxo-5,6-dehydrosuberyl-CoA. Reaction R09820. No gene is listed for this step.
Step 6: 3-Oxo-5,6-dehydrosuberyl-CoA <=> 5-Carboxy-2-pentenoyl-CoA. 3-Oxo-5,6-dehydrosuberyl-CoA + CoA <=> 5-Carboxy-2-pentenoyl-CoA + Acetyl-CoA (R09839, EC 2.3.1.223). Catalysed by 2-(1,2-epoxy-1,2-dihydrophenyl)acetyl-CoA isomerase: CP966_15880, CP966_23875.
Step 7: 5-Carboxy-2-pentenoyl-CoA <=> (3S)-3-Hydroxyadipyl-CoA. 5-Carboxy-2-pentenoyl-CoA + H2O <=> (3S)-3-Hydroxyadipyl-CoA (R06942, EC 4.2.1.17). Catalysed by enoyl-CoA hydratase: CP966_25400; 3-hydroxyacyl-CoA dehydrogenase / enoyl-CoA hydratase / 3-hydroxybutyryl-CoA epimerase: CP966_30920.
Step 8: (3S)-3-Hydroxyadipyl-CoA <=> 3-Oxoadipyl-CoA. (3S)-3-Hydroxyadipyl-CoA + NAD+ <=> 3-Oxoadipyl-CoA + NADH + H+ (R06941, EC 1.1.1.157, 1.1.1.35). Catalysed by 3-hydroxybutyryl-CoA dehydrogenase: CP966_06350, CP966_18525, CP966_29725; 3-hydroxyacyl-CoA dehydrogenase / enoyl-CoA hydratase / 3-hydroxybutyryl-CoA epimerase: CP966_30920.
Step 9: 3-Oxoadipyl-CoA <=> Succinyl-CoA. Succinyl-CoA + Acetyl-CoA <=> CoA + 3-Oxoadipyl-CoA (R00829, EC 2.3.1.16). Catalysed by acetyl-CoA acyltransferase: CP966_04875, CP966_28075.

## Xylene degradation, xylene => methylbenzoate (module M00537, partly present)
Step 1: p-Xylene <=> 4-Methylbenzyl alcohol. Reaction R05288. No gene is listed for this step.
Step 2: 4-Methylbenzyl alcohol <=> p-Tolualdehyde. 4-Methylbenzyl alcohol + NAD+ <=> p-Tolualdehyde + NADH + H+ (R05282, EC 1.1.1.90). Catalysed by aryl-alcohol dehydrogenase: CP966_32625.
Step 3: p-Tolualdehyde <=> Toluate. p-Tolualdehyde + NADP+ + H2O <=> Toluate + NADPH + H+ (R05289, EC 1.2.1.28). Catalysed by benzaldehyde dehydrogenase (NAD): CP966_32220.
Step 4: New starting compound: o-Xylene <=> 2-Methylbenzyl alcohol. Reaction R05442. No gene is listed for this step.
Step 5: 2-Methylbenzyl alcohol <=> 2-Methylbenzaldehyde. 2-Methylbenzyl alcohol + NAD+ <=> 2-Methylbenzaldehyde + NADH + H+ (R05348, EC 1.1.1.90). Catalysed by aryl-alcohol dehydrogenase: CP966_32625.
Step 6: 2-Methylbenzaldehyde <=> o-Toluate. 2-Methylbenzaldehyde + NADP+ + H2O <=> o-Toluate + NADPH + H+ (R05663, EC 1.2.1.28). Catalysed by benzaldehyde dehydrogenase (NAD): CP966_32220.
Step 7: New starting compound: m-Xylene <=> 3-Methylbenzyl alcohol. Reaction R05443. No gene is listed for this step.
Step 8: 3-Methylbenzyl alcohol <=> 3-Methylbenzaldehyde. 3-Methylbenzyl alcohol + NAD+ <=> 3-Methylbenzaldehyde + NADH + H+ (R05347, EC 1.1.1.90). Catalysed by aryl-alcohol dehydrogenase: CP966_32625.
Step 9: 3-Methylbenzaldehyde <=> m-Methylbenzoate. 3-Methylbenzaldehyde + NADP+ + H2O <=> m-Methylbenzoate + NADPH + H+ (R05664, EC 1.2.1.28). Catalysed by benzaldehyde dehydrogenase (NAD): CP966_32220.

## Semi-phosphorylative Entner-Doudoroff pathway, gluconate => glycerate-3P (module M00308, partly present)
Step 1: D-Gluconic acid <=> 2-Dehydro-3-deoxy-D-gluconate. Reaction R01538. No gene is listed for this step.
Step 2: 2-Dehydro-3-deoxy-D-gluconate <=> 2-Dehydro-3-deoxy-6-phospho-D-gluconate. ATP + 2-Dehydro-3-deoxy-D-gluconate <=> ADP + 2-Dehydro-3-deoxy-6-phospho-D-gluconate (R01541, EC 2.7.1.45). Catalysed by 2-dehydro-3-deoxygluconokinase: CP966_23295.
Step 3: 2-Dehydro-3-deoxy-6-phospho-D-gluconate <=> D-Glyceraldehyde 3-phosphate + Pyruvate (R05605, EC 4.1.2.14). Catalysed by 2-dehydro-3-deoxyphosphogluconate aldolase / (4S)-4-hydroxy-2-oxoglutarate aldolase: eda (CP966_10345).
Step 4: D-Glyceraldehyde 3-phosphate <=> 3-Phospho-D-glyceroyl phosphate. Reaction R01061 (CP966_02095, gap), as in step 3 of module M00165.
Step 5: 3-Phospho-D-glyceroyl phosphate <=> 3-Phospho-D-glycerate. Reaction R01512 (CP966_08430), as in step 2 of module M00165.

## Assimilatory nitrate reduction, nitrate => ammonia (module M00531, partly present)
Step 1: Nitrate <=> Nitrite. Nitrite + Acceptor + H2O <=> Nitrate + Reduced acceptor (R00798, EC 1.7.99.-). Catalysed by assimilatory nitrate reductase electron transfer subunit: CP966_11400; assimilatory nitrate reductase catalytic subunit: CP966_11360.
Step 2: Nitrite <=> Ammonia. Ammonia + 3 NAD+ + 2 H2O <=> Nitrite + 3 NADH + 3 H+ (R00787, EC 1.7.1.15). Catalysed by nitrite reductase (NADH) large subunit: CP966_11405; nitrite reductase (NADH) small subunit: nirD (CP966_11410).

## Toluene degradation, toluene => benzoate (module M00538, partly present)
Step 1: Toluene <=> Benzyl alcohol. Reaction R02550. No gene is listed for this step.
Step 2: Benzyl alcohol <=> Benzaldehyde. Benzyl alcohol + NAD+ <=> Benzaldehyde + NADH + H+ (R01763, EC 1.1.1.90). Catalysed by aryl-alcohol dehydrogenase: CP966_32625.
Step 3: Benzaldehyde <=> Benzoate. Benzaldehyde + NAD+ + H2O <=> Benzoate + NADH + H+ (R01419, EC 1.2.1.28). Catalysed by benzaldehyde dehydrogenase (NAD): CP966_32220.

## Further reactions
* Acetyl-CoA <=> Malonyl-CoA. ATP + Acetyl-CoA + HCO3- <=> ADP + Orthophosphate + Malonyl-CoA (R00742, EC 6.4.1.2). Catalysed by acetyl-CoA/propionyl-CoA/long-chain acyl-CoA carboxylase, biotin carboxylase, biotin carboxyl carrier protein: CP966_22960.
* 3-Hydroxypropionyl-CoA <=> Propenoyl-CoA. 3-Hydroxypropionyl-CoA <=> Propenoyl-CoA + H2O (R03045, EC 4.2.1.17). Catalysed by enoyl-CoA hydratase: CP966_25400; 3-hydroxyacyl-CoA dehydrogenase / enoyl-CoA hydratase / 3-hydroxybutyryl-CoA epimerase: CP966_30920.
* Propanoyl-CoA <=> (S)-Methylmalonyl-CoA. ATP + Propanoyl-CoA + HCO3- <=> ADP + Orthophosphate + (S)-Methylmalonyl-CoA (R01859, EC 6.4.1.3). Catalysed by acetyl-CoA/propionyl-CoA/long-chain acyl-CoA carboxylase, biotin carboxylase, biotin carboxyl carrier protein: CP966_22960; propionyl-CoA/long-chain acyl-CoA carboxylase carboxyl transferase subunit: CP966_22985; acyl-CoA carboxylase epsilon subunit: CP966_22980.
* (S)-Methylmalonyl-CoA <=> (R)-Methylmalonyl-CoA. (R)-Methylmalonyl-CoA <=> (S)-Methylmalonyl-CoA (R02765, EC 5.1.99.1). Catalysed by methylmalonyl-CoA/ethylmalonyl-CoA epimerase: mce (CP966_25025).
* (R)-Methylmalonyl-CoA <=> Succinyl-CoA (R00833, EC 5.4.99.2). Catalysed by methylmalonyl-CoA mutase, N-terminal domain: CP966_22720.
* (2S)-Ethylmalonyl-CoA <=> (2R)-Ethylmalonyl-CoA (R09979, EC 5.1.99.1). Catalysed by methylmalonyl-CoA/ethylmalonyl-CoA epimerase: mce.
* (2R)-Ethylmalonyl-CoA <=> (2S)-Methylsuccinyl-CoA (R09292, EC 5.4.99.63). Catalysed by ethylmalonyl-CoA mutase: CP966_29710.
* Oxaloacetate + Acetyl-CoA <=> Citrate. Citrate + CoA <=> Acetyl-CoA + H2O + Oxaloacetate (R00351, EC 2.3.3.1). Catalysed by citrate synthase: CP966_12995, CP966_16085, CP966_27300, CP966_27305.
* Isocitrate <=> Oxalosuccinate. Isocitrate + NADP+ <=> Oxalosuccinate + NADPH + H+ (R01899, EC 1.1.1.42). Catalysed by isocitrate dehydrogenase: CP966_31600.
* Oxalosuccinate <=> 2-Oxoglutarate. Oxalosuccinate <=> 2-Oxoglutarate + CO2 (R00268, EC 1.1.1.42). Catalysed by isocitrate dehydrogenase: CP966_31600.
* 2-Oxoglutarate <=> L-Glutamate. L-Glutamate + NADP+ + H2O <=> 2-Oxoglutarate + Ammonia + NADPH + H+ (R00248, EC 1.4.1.13, 1.4.1.3). Catalysed by glutamate dehydrogenase (NAD(P)+): CP966_31200; glutamate synthase (NADPH) large chain: CP966_08970; glutamate synthase (NADPH) small chain: CP966_08635, CP966_08965.
* Glycine <=> L-Serine. 5,10-Methylenetetrahydrofolate + Glycine + H2O <=> Tetrahydrofolate + L-Serine (R00945, EC 2.1.2.1). Catalysed by glycine hydroxymethyltransferase: CP966_22540, CP966_24880, CP966_25470.
* D-Glycerate <=> 2-Phospho-D-glycerate. D-Glycerate + ATP <=> 2-Phospho-D-glycerate + ADP (R08572, EC 2.7.1.165). Catalysed by glycerate 2-kinase: CP966_29675.
* 2-Phospho-D-glycerate <=> Phosphoenolpyruvate. 2-Phospho-D-glycerate <=> Phosphoenolpyruvate + H2O (R00658, EC 4.2.1.11). Catalysed by enolase 1/2/3: CP966_14805.
* trans-Cinnamate <=> cis-3-(3-Carboxyethenyl)-3,5-cyclohexadiene-1,2-diol. trans-Cinnamate + Oxygen + NADH + H+ <=> cis-3-(3-Carboxyethenyl)-3,5-cyclohexadiene-1,2-diol + NAD+ (R06783, EC 1.14.12.19). Catalysed by 3-phenylpropionate/trans-cinnamate dioxygenase ferredoxin reductase component: CP966_02595, CP966_09375, CP966_11335; 3-phenylpropionate/trans-cinnamate dioxygenase ferredoxin component: CP966_05360, CP966_08275.
* trans-3-Hydroxycinnamate <=> trans-2,3-Dihydroxycinnamate. trans-3-Hydroxycinnamate + Oxygen + NADH + H+ <=> trans-2,3-Dihydroxycinnamate + H2O + NAD+ (R06787, EC 1.14.13.127). Catalysed by 3-(3-hydroxy-phenyl)propionate hydroxylase: CP966_26990.
* Acetate <=> Acetyl-CoA. ATP + Acetate + CoA <=> AMP + Diphosphate + Acetyl-CoA (R00235, EC 6.2.1.1). Catalysed by acetyl-CoA synthetase: CP966_00400, acs (CP966_19995), CP966_29170.
* 10-Formyltetrahydrofolate <=> 5,10-Methenyltetrahydrofolate. 5,10-Methenyltetrahydrofolate + H2O <=> 10-Formyltetrahydrofolate + H+ (R01655, EC 3.5.4.9). Catalysed by methylenetetrahydrofolate dehydrogenase (NADP+) / methenyltetrahydrofolate cyclohydrolase: CP966_22475, CP966_32940.
* 5,10-Methenyltetrahydrofolate <=> 5,10-Methylenetetrahydrofolate. 5,10-Methylenetetrahydrofolate + NADP+ <=> 5,10-Methenyltetrahydrofolate + NADPH (R01220, EC 1.5.1.5). Catalysed by methylenetetrahydrofolate dehydrogenase (NADP+) / methenyltetrahydrofolate cyclohydrolase: CP966_22475, CP966_32940.
* 5,10-Methylenetetrahydrofolate <=> 5-Methyltetrahydrofolate. 5-Methyltetrahydrofolate + NAD+ <=> 5,10-Methylenetetrahydrofolate + NADH + H+ (R07168, EC 1.5.1.54). Catalysed by methylenetetrahydrofolate reductase (NADH): metF (CP966_09360).
* 5-Amino-6-(1-D-ribitylamino)uracil <=> 5-Amino-5-(4-hydroxybenzyl)-6-(D-ribitylimino)-5,6-dihydrouracil. 5-Amino-6-(1-D-ribitylamino)uracil + L-Tyrosine + S-Adenosyl-L-methionine <=> 5-Amino-5-(4-hydroxybenzyl)-6-(D-ribitylimino)-5,6-dihydrouracil + Iminoglycine + L-Methionine + 5'-Deoxyadenosine (R12161, EC 2.5.1.147). Catalysed by FO synthase: CP966_15640.
* 5-Amino-5-(4-hydroxybenzyl)-6-(D-ribitylimino)-5,6-dihydrouracil <=> 7,8-Didemethyl-8-hydroxy-5-deazariboflavin. 5-Amino-5-(4-hydroxybenzyl)-6-(D-ribitylimino)-5,6-dihydrouracil + S-Adenosyl-L-methionine <=> 7,8-Didemethyl-8-hydroxy-5-deazariboflavin + Ammonia + L-Methionine + 5'-Deoxyadenosine (R12162, EC 4.3.1.32). Catalysed by FO synthase: CP966_15640.
* (2S)-Lactyl-2-diphospho-5'-guanosine + 7,8-Didemethyl-8-hydroxy-5-deazariboflavin <=> Coenzyme F420-0. 7,8-Didemethyl-8-hydroxy-5-deazariboflavin + (2S)-Lactyl-2-diphospho-5'-guanosine <=> Coenzyme F420-0 + GMP (R09398, EC 2.7.8.28). Catalysed by LPPG:FO 2-phospho-L-lactate transferase: CP966_14460.
* Coenzyme F420-0 <=> Coenzyme F420-1. Coenzyme F420-0 + GTP + L-Glutamate <=> Coenzyme F420-1 + GDP + Orthophosphate (R09399, EC 6.3.2.31). Catalysed by dehydro coenzyme F420 reductase / coenzyme F420-0:L-glutamate ligase / coenzyme F420-1:gamma-L-glutamate ligase: CP966_14465.
* Coenzyme F420-1 <=> Coenzyme F420. Coenzyme F420-1 + GTP + L-Glutamate <=> Coenzyme F420 + GDP + Orthophosphate (R09400, EC 6.3.2.34). Catalysed by dehydro coenzyme F420 reductase / coenzyme F420-0:L-glutamate ligase / coenzyme F420-1:gamma-L-glutamate ligase: CP966_14465.
* Maleic acid <=> Fumarate (R01087, EC 5.2.1.1). Catalysed by maleate isomerase: CP966_13485.
* (2R)-O-Phospho-3-sulfolactate <=> (2R)-3-Sulfolactate. (2R)-O-Phospho-3-sulfolactate + H2O <=> (2R)-3-Sulfolactate + Orthophosphate (R05789, EC 3.1.3.71). Catalysed by 2-phosphosulfolactate phosphatase: CP966_00255.
* (2R)-3-Sulfolactate <=> 3-Sulfopyruvate. (2R)-3-Sulfolactate + NAD+ <=> 3-Sulfopyruvate + NADH + H+ (R07136, EC 1.1.1.37). Catalysed by malate dehydrogenase: CP966_22495.
* D-Galactonate <=> 2-Dehydro-3-deoxy-D-galactonate. D-Galactonate <=> 2-Dehydro-3-deoxy-D-galactonate + H2O (R03033, EC 4.2.1.6). Catalysed by galactonate dehydratase: CP966_10910.
* 5-Carboxymethyl-2-hydroxymuconate <=> 5-Carboxy-2-oxohept-3-enedioate (R04379, EC 5.3.3.10). Catalysed by 5-carboxymethyl-2-hydroxymuconate isomerase: CP966_10005.
* 3-Oxopropanoate <=> Acetyl-CoA. 3-Oxopropanoate + CoA + NAD+ <=> Acetyl-CoA + CO2 + NADH + H+ (R00705, EC 1.2.1.18, 1.2.1.27). Catalysed by malonate-semialdehyde dehydrogenase (acetylating) / methylmalonate-semialdehyde dehydrogenase: mmsA (CP966_12930).
* 3-Oxopropanoate <=> Acetyl-CoA. 3-Oxopropanoate + CoA + NADP+ <=> Acetyl-CoA + CO2 + NADPH + H+ (R00706, EC 1.2.1.18). Catalysed by malonate-semialdehyde dehydrogenase (acetylating) / methylmalonate-semialdehyde dehydrogenase: mmsA.
* D-Fructose 6-phosphate <=> D-Fructose 1,6-bisphosphate. ATP + D-Fructose 6-phosphate <=> ADP + D-Fructose 1,6-bisphosphate (R00756, EC 2.7.1.11). Catalysed by ATP-dependent phosphofructokinase / diphosphate-dependent phosphofructokinase: CP966_04430, CP966_09445, CP966_25180.
* 2-Oxo-2,3-dihydrofuran-5-acetate <=> 3-Oxoadipate. 2-Oxo-2,3-dihydrofuran-5-acetate + H2O <=> 3-Oxoadipate (R02991, EC 3.1.1.24). Catalysed by 3-oxoadipate enol-lactonase: CP966_01240; 3-oxoadipate enol-lactonase / 4-carboxymuconolactone decarboxylase: pcaC (CP966_29475), pcaD (CP966_30740).
* Thiosulfate <=> Tetrathionate. 2 Thiosulfate + Decylubiquinone <=> Tetrathionate + Decylubiquinol (R07177, EC 1.8.5.2). Catalysed by thiosulfate dehydrogenase (quinone) large subunit: CP966_15855, CP966_22330.
* (Z)-But-2-ene-1,2,3-tricarboxylate <=> (2S,3R)-3-Hydroxybutane-1,2,3-tricarboxylate. (2S,3R)-3-Hydroxybutane-1,2,3-tricarboxylate <=> (Z)-But-2-ene-1,2,3-tricarboxylate + H2O (R04425, EC 4.2.1.99). Catalysed by aconitate hydratase A / 2-methylisocitrate dehydratase: acnA.
* Acetaldehyde <=> Acetate. Acetaldehyde + NAD+ + H2O <=> Acetate + NADH + H+ (R00710, EC 1.2.1.3). Catalysed by aldehyde dehydrogenase (NAD+): CP966_01060, CP966_02480, CP966_07065, CP966_10475, CP966_20375, CP966_22920, CP966_33685.
* Acetate <=> Acetyl-CoA. ATP + Acetate + CoA <=> ADP + Acetyl-CoA + Orthophosphate (R00229, EC 6.2.1.13). Catalysed by acetate---CoA ligase (ADP-forming): CP966_15875.
* Acetaldehyde <=> Acetate. Acetaldehyde + NADP+ + H2O <=> Acetate + NADPH + H+ (R00711, EC 1.2.1.-). Catalysed by aldehyde dehydrogenase: CP966_03810.
* Glycolate <=> Glyoxylate. Glycolate + Oxygen <=> Glyoxylate + Hydrogen peroxide (R00475, EC 1.1.3.15). Catalysed by glycolate dehydrogenase FAD-linked subunit: CP966_13940.
* Glycolate <=> Glyoxylate. Glycolate + Acceptor <=> Glyoxylate + Reduced acceptor (R00476, EC 1.1.99.14). Catalysed by glycolate dehydrogenase FAD-linked subunit: CP966_13940.
* Fumarate + Acetoacetate <=> 4-Fumarylacetoacetate. Acetoacetate + Fumarate <=> 4-Fumarylacetoacetate + H2O (R01364, EC 3.7.1.2). Catalysed by fumarylacetoacetase: fahA (CP966_21405).
* (S)-Malate <=> Glyoxylate. (S)-Malate + CoA <=> Acetyl-CoA + H2O + Glyoxylate (R00472, EC 2.3.3.9). Catalysed by malate synthase: CP966_29355.
* Pyruvate <=> Phosphoenolpyruvate. ATP + Pyruvate <=> ADP + Phosphoenolpyruvate (R00200, EC 2.7.1.40). Catalysed by pyruvate kinase: pyk (CP966_08850), pyk (CP966_25165).
* Enolpyruvoyl-2-diphospho-5'-guanosine + 7,8-Didemethyl-8-hydroxy-5-deazariboflavin <=> Dehydro coenzyme F420-0. Enolpyruvoyl-2-diphospho-5'-guanosine + 7,8-Didemethyl-8-hydroxy-5-deazariboflavin <=> GMP + Dehydro coenzyme F420-0 (R12648, EC 2.7.8.28). Catalysed by LPPG:FO 2-phospho-L-lactate transferase: CP966_14460.
* Dehydro coenzyme F420-0 <=> Coenzyme F420-0. Coenzyme F420-0 + FMN <=> Dehydro coenzyme F420-0 + Reduced FMN (R12720, EC 1.3.8.17). Catalysed by dehydro coenzyme F420 reductase / coenzyme F420-0:L-glutamate ligase / coenzyme F420-1:gamma-L-glutamate ligase: CP966_14465.
* Pyruvate <=> Acetyl-CoA. Pyruvate + CoA + NAD+ <=> Acetyl-CoA + CO2 + NADH + H+ (R00209, EC 1.2.1.104). Catalysed by pyruvate dehydrogenase E1 component: aceE (CP966_02560), aceE (CP966_09760), aceE (CP966_10740); dihydrolipoyl dehydrogenase: lpdA (CP966_09745), lpdA (CP966_29605); pyruvate dehydrogenase E2 component (dihydrolipoyllysine-residue acetyltransferase): sucB (CP966_09750).
* Succinate semialdehyde <=> Succinate. Succinate semialdehyde + NAD+ + H2O <=> Succinate + NADH + H+ (R00713, EC 1.2.1.16). Catalysed by succinate-semialdehyde dehydrogenase / glutarate-semialdehyde dehydrogenase: CP966_04395, CP966_22290.
* Succinate semialdehyde <=> Succinate. Succinate semialdehyde + NADP+ + H2O <=> Succinate + NADPH + H+ (R00714, EC 1.2.1.16, 1.2.1.79). Catalysed by succinate-semialdehyde dehydrogenase / glutarate-semialdehyde dehydrogenase: CP966_04395, CP966_22290.
* (S)-3-Hydroxybutanoyl-CoA <=> Acetoacetyl-CoA. (S)-3-Hydroxybutanoyl-CoA + NADP+ <=> Acetoacetyl-CoA + NADPH + H+ (R01976, EC 1.1.1.157). Catalysed by 3-hydroxybutyryl-CoA dehydrogenase: CP966_06350, CP966_18525, CP966_29725.
* Oxaloacetate <=> Phosphoenolpyruvate. GTP + Oxaloacetate <=> GDP + Phosphoenolpyruvate + CO2 (R00431, EC 4.1.1.32). Catalysed by phosphoenolpyruvate carboxykinase (GTP): CP966_23240.
* Oxaloacetate <=> Phosphoenolpyruvate. ITP + Oxaloacetate <=> IDP + Phosphoenolpyruvate + CO2 (R00726, EC 4.1.1.32). Catalysed by phosphoenolpyruvate carboxykinase (GTP): CP966_23240.
* Adipate semialdehyde <=> Adipate. Adipate semialdehyde + NADP+ + H2O <=> Adipate + NADPH + H+ (R05099, EC 1.2.1.4). Catalysed by NADP-dependent aldehyde dehydrogenase: CP966_08010.
* L-Glutamate <=> L-Glutamine. 2 L-Glutamate + NADP+ <=> L-Glutamine + 2-Oxoglutarate + NADPH + H+ (R00114, EC 1.4.1.13). Catalysed by glutamate synthase (NADPH) large chain: CP966_08970; glutamate synthase (NADPH) small chain: CP966_08635, CP966_08965.
* L-Glutamate <=> 2-Oxoglutarate. L-Glutamate + NAD+ + H2O <=> 2-Oxoglutarate + Ammonia + NADH + H+ (R00243, EC 1.4.1.2, 1.4.1.3). Catalysed by glutamate dehydrogenase (NAD(P)+): CP966_31200; glutamate dehydrogenase: CP966_14260.
* 2-Oxoglutarate <=> Succinyl-CoA. 2-Oxoglutarate + CoA + NAD+ <=> Succinyl-CoA + CO2 + NADH + H+ (R08549, EC 1.2.1.105). Catalysed by dihydrolipoyl dehydrogenase: lpdA; multifunctional 2-oxoglutarate metabolism enzyme: CP966_24520.
* L-Glutamate <=> 4-Aminobutanoate. L-Glutamate <=> 4-Aminobutanoate + CO2 (R00261, EC 4.1.1.15). Catalysed by glutamate decarboxylase: CP966_20395.
* 4-Aminobutanoate <=> Succinate semialdehyde. 4-Aminobutanoate + 2-Oxoglutarate <=> Succinate semialdehyde + L-Glutamate (R01648, EC 2.6.1.19). Catalysed by 4-aminobutyrate aminotransferase: CP966_29530; 4-aminobutyrate aminotransferase / (S)-3-amino-2-methylpropionate transaminase / 5-aminovalerate transaminase: gabT.
* L-Glutamate <=> L-Glutamyl-tRNA(Glu). tRNA(Glu) + L-Glutamate + ATP <=> L-Glutamyl-tRNA(Glu) + Diphosphate + AMP (R05578, EC 6.1.1.17). Catalysed by glutamyl-tRNA synthetase: CP966_25860.
* L-Glutamyl-tRNA(Glu) <=> (S)-4-Amino-5-oxopentanoate. L-Glutamyl-tRNA(Glu) + NADPH + H+ <=> (S)-4-Amino-5-oxopentanoate + tRNA(Glu) + NADP+ (R04109, EC 1.2.1.70). Catalysed by glutamyl-tRNA reductase: CP966_20850.
